Latilactobacillus_fuchuensis_ELA214068__testmultiplegenomes.RAST.fbamodel (TheMEMOLab/SalmonMicrobialGenomeAtlas_SMGA): Glycolysis / Gluconeogenesis
Organism: Latilactobacillus fuchuensis
15 reactions and 24 genes.
The model file names no subsystems; reactions are grouped by the subsystem or pathway that their identifiers have in BiGG, VMH, KEGG or MetaCyc, so a group may be only a fragment of its pathway.

- NAD + Phosphate + Glyceraldehyde3-phosphate ⇌ NADH + H+ + 1,3-Bisphospho-D-glycerate in the cytosol_0. D-Glyceraldehyde-3-phosphate:NAD+ oxidoreductase(phosphorylating) (EC 1.2.1.12, 1.2.1.59), encoded by Latilactobacillus_fuchuensis_ELA214068__testmultiplegenomes.RAST.CDS.1037.
- ATP + 3-Phosphoglycerate ⇌ ADP + 1,3-Bisphospho-D-glycerate in the cytosol_0. ATP:3-phospho-D-glycerate 1-phosphotransferase (EC 2.7.2.3), encoded by Latilactobacillus_fuchuensis_ELA214068__testmultiplegenomes.RAST.CDS.1036.
- NAD + L-Lactate ⇌ NADH + Pyruvate + H+ in the cytosol_0. (S)-Lactate:NAD+ oxidoreductase (EC 1.1.1.27), encoded by Latilactobacillus_fuchuensis_ELA214068__testmultiplegenomes.RAST.CDS.766 or Latilactobacillus_fuchuensis_ELA214068__testmultiplegenomes.RAST.CDS.650.
- Pyruvate + TPP + H+ → CO2 + 2-Hydroxyethyl-ThPP in the cytosol_0. pyruvate thiamin diphosphate acetaldehydetransferase decarboxylating (EC 1.2.4.1, 2.2.1.6, 4.1.1.1), encoded by Latilactobacillus_fuchuensis_ELA214068__testmultiplegenomes.RAST.CDS.558 or (Latilactobacillus_fuchuensis_ELA214068__testmultiplegenomes.RAST.CDS.1118 and Latilactobacillus_fuchuensis_ELA214068__testmultiplegenomes.RAST.CDS.1117).
- Lipoamide + 2-Hydroxyethyl-ThPP → TPP + S-Acetyldihydrolipoamide in the cytosol_0. 2-(alpha-Hydroxyethyl)thiamine diphosphate:lipoamide (EC 1.2.4.1), encoded by Latilactobacillus_fuchuensis_ELA214068__testmultiplegenomes.RAST.CDS.1118 and Latilactobacillus_fuchuensis_ELA214068__testmultiplegenomes.RAST.CDS.1117.
- CoA + S-Acetyldihydrolipoamide → Acetyl-CoA + Dihydrolipoamide in the cytosol_0. acetyl-CoA:enzyme N6-(dihydrolipoyl)lysine S-acetyltransferase (EC 2.3.1.12), encoded by Latilactobacillus_fuchuensis_ELA214068__testmultiplegenomes.RAST.CDS.1116.
- Glyceraldehyde3-phosphate ⇌ Glycerone-phosphate in the cytosol_0. D glyceraldehyde 3 phosphate aldose ketose isomerase (EC 5.3.1.1), encoded by Latilactobacillus_fuchuensis_ELA214068__testmultiplegenomes.RAST.CDS.1035.
- 2-Phospho-D-glycerate ⇌ 3-Phosphoglycerate in the cytosol_0. 2-Phospho-D-glycerate 2,3-phosphomutase (EC 5.4.2.1, 5.4.2.11, 5.4.2.12), encoded by Latilactobacillus_fuchuensis_ELA214068__testmultiplegenomes.RAST.CDS.369 or Latilactobacillus_fuchuensis_ELA214068__testmultiplegenomes.RAST.CDS.847.
- NAD + Ethanol ⇌ NADH + H+ + Acetaldehyde in the cytosol_0. Ethanol:NAD+ oxidoreductase (EC 1.1.1.1, 1.1.1.71), encoded by Latilactobacillus_fuchuensis_ELA214068__testmultiplegenomes.RAST.CDS.396 or Latilactobacillus_fuchuensis_ELA214068__testmultiplegenomes.RAST.CDS.455 or Latilactobacillus_fuchuensis_ELA214068__testmultiplegenomes.RAST.CDS.1317 or Latilactobacillus_fuchuensis_ELA214068__testmultiplegenomes.RAST.CDS.1166.
- 2-Phospho-D-glycerate ⇌ H2O + Phosphoenolpyruvate in the cytosol_0. 2 phospho D glycerate hydro lyase phosphoenolpyruvate forming (EC 4.2.1.11), encoded by Latilactobacillus_fuchuensis_ELA214068__testmultiplegenomes.RAST.CDS.1034.
- ADP + Phosphoenolpyruvate + H+ → ATP + Pyruvate in the cytosol_0. ATP pyruvate 2 O phosphotransferase (EC 2.7.1.40), encoded by Latilactobacillus_fuchuensis_ELA214068__testmultiplegenomes.RAST.CDS.1069.
- H2O + Salicin-6P → beta-D-Glucose 6-phosphate + Saligenin in the cytosol_0. Salicin 6-phosphate glucohydrolase (EC 3.2.1.86), encoded by Latilactobacillus_fuchuensis_ELA214068__testmultiplegenomes.RAST.CDS.697 or Latilactobacillus_fuchuensis_ELA214068__testmultiplegenomes.RAST.CDS.1661 or Latilactobacillus_fuchuensis_ELA214068__testmultiplegenomes.RAST.CDS.158 or Latilactobacillus_fuchuensis_ELA214068__testmultiplegenomes.RAST.CDS.1669.
- beta-D-Glucose 6-phosphate ⇌ D-fructose-6-phosphate in the cytosol_0. beta-D-Glucose 6-phosphate ketol-isomerase (EC 5.3.1.9), encoded by Latilactobacillus_fuchuensis_ELA214068__testmultiplegenomes.RAST.CDS.1573.
- H2O + Arbutin-6P → Quinol + beta-D-Glucose 6-phosphate in the cytosol_0. Arbutin 6-phosphate glucohydrolase (EC 3.2.1.86), encoded by Latilactobacillus_fuchuensis_ELA214068__testmultiplegenomes.RAST.CDS.1669 or Latilactobacillus_fuchuensis_ELA214068__testmultiplegenomes.RAST.CDS.697 or Latilactobacillus_fuchuensis_ELA214068__testmultiplegenomes.RAST.CDS.1661 or Latilactobacillus_fuchuensis_ELA214068__testmultiplegenomes.RAST.CDS.158.
- D-Glucose ⇌ beta-D-Glucose in the cytosol_0. D glucose 1 epimerase (EC 5.1.3.3), encoded by Latilactobacillus_fuchuensis_ELA214068__testmultiplegenomes.RAST.CDS.1800 or Latilactobacillus_fuchuensis_ELA214068__testmultiplegenomes.RAST.CDS.1818.